Tyrosine metabolism in Streptococcus agalactiae PR06
Subsystem of AGORA2 Streptococcus agalactiae PR06, a genome-scale metabolic model of Streptococcus agalactiae PR06, version 2.01. It holds 3 reactions and 7 genes.

1. 3, 4-Dihydroxyphenylethyleneglycol:NAD+ Oxidoreductase, EC 1.1.1.1
   3,4-Dihydroxymandelaldehyde + H+ + NADH <=> 3,4-Dihydroxyphenylethyleneglycol + NAD+  (cytosol)
   Genes: G423_RS0108920 or G423_RS0108915 or QOR44_RS07990
   Rhea 31150; KEGG R04880; MetaNetX MNXR94833

2. ATP:[protein]-L-tyrosine O-phosphotransferase (receptor-type)
   ATP + H+ + Protein tyrosine <=> Protein Tyrosine Phosphate + ADP  (cytosol)
   Genes: WP_000620983.1 or WP_001215138.1

3. Tyrosine Transaminase, EC 2.6.1.1, 2.6.1.5, 2.6.1.57, 2.6.1.9
   2-Oxoglutarate + L-tyrosine <=> 3-(4-hydroxyphenyl)pyruvate + L-glutamate  (cytosol)
   Genes: 1279012.3.1475_21.peg or 1279012.3.1803_18.peg
   KEGG R00734; MetaNetX MNXR105000